Methane metabolism in Burkholderia sp. CCGE1001
Subsystem of Path2Models BMID000000141256, a genome-scale metabolic model of Burkholderia sp. CCGE1001. It holds 40 reactions and 95 genes.
The model assigns no subsystems; reactions are grouped by the KEGG pathway of their KEGG reaction, so a group may be only a fragment of its pathway. Arrows are two-way because the pipeline did not curate directions.

reaction | equation | compartment | EC | gene rule | PMID
D-fructose-1,6-bisphosphate D-glyceraldehyde-3-phosphate-lyase (glycerone-phosphate-forming) | D-fructofuranose 1,6-bisphosphate(4-) <=> D-glyceraldehyde 3-phosphate + glycerone phosphate | intracellular | 4.1.2.13 | BC1001_2923 or BC1001_3634 or BC1001_3957 or MetaCyc_GI28_3702_MONOMER or MetaCyc_GI28_4025_MONOMER or MetaCyc_GI28_2972_MONOMER | -
ATP:glycerone phosphotransferase | H(+) + ADP + glycerone phosphate <=> ATP + glycerone | intracellular | 2.7.1.29 | BC1001_5982 or BC1001_5983 or MetaCyc_GI28_6068_MONOMER or MetaCyc_GI28_6067_MONOMER | -
D-Fructose-1,6-bisphosphate 1-phosphohydrolase | H2O + D-fructofuranose 1,6-bisphosphate(4-) <=> beta-D-fructofuranose 6-phosphate(2-) + phosphate | intracellular | 3.1.3.11 | BC1001_2699 or BC1001_3960 or MetaCyc_GI28_4028_MONOMER or MetaCyc_GI28_2742_MONOMER | -
ATP:D-fructose-6-phosphate 1-phosphotransferase | H(+) + D-fructofuranose 1,6-bisphosphate(4-) + ADP <=> ATP + beta-D-fructofuranose 6-phosphate(2-) | intracellular | 2.7.1.11 | BC1001_2699 or BC1001_3960 | -
3-Phosphoserine:2-oxoglutarate aminotransferase | 2-oxoglutarate + O-phospho-L-serine <=> 3-phospho-hydroxypyruvate + L-glutamate | intracellular | 2.6.1.52 | BC1001_2637 or MetaCyc_GI28_2679_MONOMER | -
3-Phospho-D-glycerate:NAD+ 2-oxidoreductase | H(+) + NADH(2-) + 3-phospho-hydroxypyruvate <=> 3-phospho-D-glycerate + NAD(+) | intracellular | 1.1.1.95 | BC1001_0044 or BC1001_4436 | -
2-Phospho-D-glycerate 2,3-phosphomutase | 3-phospho-D-glycerate <=> 2-phospho-D-glycerate | intracellular | 5.4.2.1, 5.4.2.4 | BC1001_0257 or BC1001_0675 or BC1001_1110 or BC1001_2992 or MetaCyc_GI28_5149_MONOMER or MetaCyc_GI28_260_MONOMER or MetaCyc_GI28_680_MONOMER or MetaCyc_GI28_1119_MONOMER or MetaCyc_GI28_3042_MONOMER | -
2-phospho-D-glycerate hydro-lyase (phosphoenolpyruvate-forming) | H2O + phosphoenolpyruvate <=> 2-phospho-D-glycerate | intracellular | 4.2.1.11 | BC1001_2273 or MetaCyc_GI28_2302_MONOMER | -
ATP:(R)-glycerate 2-phosphotransferase | H(+) + 2-phospho-D-glycerate + ADP <=> D-glycerate + ATP | intracellular | 2.7.1.165, 2.7.1.31 | MetaCyc_GI28_1724_MONOMER | -
D-Glycerate:NAD+ 2-oxidoreductase | H(+) + NADH(2-) + 3-hydroxypyruvate <=> D-glycerate + NAD(+) | intracellular | 1.1.1.26, 1.1.1.29, 1.1.1.79, 1.1.1.81 | BC1001_0165 or BC1001_4402 or BC1001_5141 | -
(S)-malate:NAD+ oxidoreductase | H(+) + NADH(2-) + oxaloacetate <=> NAD(+) + (S)-malate | intracellular | 1.1.1.299, 1.1.1.37, 1.1.1.38 | BC1001_4885 | -
Formaldehyde:NAD+ oxidoreductase | H2O + formaldehyde + NAD(+) <=> 2 H(+) + NADH(2-) + formate | intracellular | 1.2.1.22, 1.2.1.24, 1.2.1.3, 1.2.1.32, 1.2.1.46, 1.5.1.12 | BC1001_5835 or MetaCyc_GI28_5920_MONOMER | -
Formate:NAD+ oxidoreductase | formate + NAD(+) <=> NADH(2-) + CO(2) | intracellular | 1.2.1.2 | BC1001_2650 or BC1001_2651 or BC1001_2652 or BC1001_2653 or MetaCyc_GI28_2370_MONOMER or MetaCyc_GI28_2695_MONOMER or MetaCyc_GI28_2696_MONOMER | -
phosphate:oxaloacetate carboxy-lyase (adding phosphate;phosphoenolpyruvate-forming) | H(+) + oxaloacetate + phosphate <=> CO(2) + H2O + phosphoenolpyruvate | intracellular | 4.1.1.31 | BC1001_0820 or BC1001_0045 | -
carbon-monoxide,water:ferredoxin oxidoreductase | CO(2) + reduced ferredoxin <=> oxidized ferredoxin + H2O + carbon monoxide(1+) | intracellular | 1.2.7.4 | BC1001_0107 or BC1001_0109 | -
carbon monoxide dehydrogenase/acetyl-CoA synthase (CODH/ACS) | H(+) + acetyl-CoA(4-) + 5,6,7,8-tetrahydromethanopterin(3-) <=> CoA + 5-methyl-5,6,7,8-tetrahydromethanopterin + carbon monoxide(1+) | intracellular | 1.2.7.4, 1.2.99.2, 2.1.1.245, 2.3.1.-, 2.3.1.169 | BC1001_0107 or BC1001_0109 | -
pyruvate:ferredoxin 2-oxidoreductase (CoA-acetylating) | H(+) + CO(2) + reduced ferredoxin + acetyl-CoA(4-) <=> CoA + oxidized ferredoxin + pyruvate | intracellular | 1.2.7.-, 1.2.7.1 | BC1001_1392 or BC1001_2302 or BC1001_2303 or BC1001_2304 or BC1001_3593 | -
ATP:pyruvate,water phosphotransferase | H2O + pyruvate + ATP <=> 2 H(+) + AMP + phosphoenolpyruvate + phosphate | intracellular | 2.7.9.2 | BC1001_2147 or BC1001_2924 or MetaCyc_GI28_2170_MONOMER | -
Formylmethanofuran:(acceptor) oxidoreductase | 4 H(+) + methanofuranate(4-) + CO(2) + AH2 <=> N-formylmethanofuran(5-) + H2O + an oxidized electron acceptor | intracellular | 1.2.99.5 | BC1001_3971 or BC1001_3972 or BC1001_3974 or MetaCyc_GI28_4039_MONOMER or MetaCyc_GI28_4040_MONOMER or MetaCyc_GI28_4042_MONOMER | -
Formylmethanofuran:5,6,7,8-tetrahydromethanopterin 5-formyltransferase | H(+) + N-formylmethanofuran(5-) + 5,6,7,8-tetrahydromethanopterin(3-) <=> methanofuranate(4-) + N(5)-formyl-5,6,7,8-tetrahydromethanopterin(3-) | intracellular | 2.3.1.101 | BC1001_3973 or MetaCyc_GI28_4041_MONOMER | -
R08060 | N-formylmethanofuran(5-) + H2O <=> methanofuranate(4-) + formate | intracellular | 1.2.99.5 | BC1001_3971 or BC1001_3972 or BC1001_3974 | -
S-Formylglutathione hydrolase | H2O + S-formylglutathionate(1-) <=> H(+) + formate + glutathione | intracellular | 3.1.2.12 | BC1001_2900 or MetaCyc_GI28_2949_MONOMER | -
formate:NADP+ oxidoreductase | formate + NADP(+) <=> CO(2) + NADPH | intracellular | 1.2.1.2, 1.2.1.43 | BC1001_2650 or BC1001_2651 or BC1001_2652 or BC1001_2653 or MetaCyc_GI28_2695_MONOMER or MetaCyc_GI28_2696_MONOMER | -
S-(hydroxymethyl)glutathione synthase | formaldehyde + glutathione <=> S-(hydroxymethyl)glutathione(1-) | intracellular | 4.4.1.22 | - | -
S-(hydroxymethyl)glutathione dehydrogenase | H(+) + NADH(2-) + S-formylglutathionate(1-) <=> S-(hydroxymethyl)glutathione(1-) + NAD(+) | intracellular | 1.-.-.-, 1.1.1.284 | BC1001_2901 | -
methanol:NAD+ oxidoreductase | H(+) + NADH(2-) + formaldehyde <=> methanol + NAD(+) | intracellular | 1.1.1.244 | BC1001_0425 or BC1001_3933 or BC1001_3934 or BC1001_3935 or BC1001_3936 | -
methanol:ferricytochrome-c oxidoreductase | 2 H(+) + 2 ferrocytochrome c + formaldehyde <=> methanol + 2 ferricytochrome c | intracellular | 1.1.2.7 | BC1001_3933 or BC1001_3934 or BC1001_3935 or BC1001_3936 or BC1001_0425 | -
Methanol:oxygen oxidereductase | hydrogen peroxide + formaldehyde <=> methanol + dioxygen | intracellular | 1.1.3.13 | BC1001_0425 or BC1001_3933 or BC1001_3934 or BC1001_3935 or BC1001_3936 | -
5,10-Methenyltetrahydromethanopterin 10-hydrolase (decyclizing) | H2O + 5,10-(methanylylidene)tetrahydromethanopterin(2-) <=> H(+) + N(5)-formyl-5,6,7,8-tetrahydromethanopterin(3-) | intracellular | 3.5.4.27 | BC1001_3948 or MetaCyc_GI28_4016_MONOMER | -
O-phospho-L-serine phosphohydrolase | H2O + O-phospho-L-serine <=> L-serine + phosphate | intracellular | 3.1.3.2, 3.1.3.26, 3.1.3.3, 3.1.3.8 | BC1001_1738 or MetaCyc_GI28_1756_MONOMER | -
L-Serine:glyoxylate aminotransferase | L-serine + glyoxylate <=> glycine + 3-hydroxypyruvate | intracellular | 2.6.1.45 | BC1001_4802 or BC1001_0475 or BC1001_5837 | -
5,10-Methylenetetrahydrofolate:glycine hydroxymethyltransferase | (6R)-5,10-methylenetetrahydrofolate + H2O + glycine <=> L-serine + (6S)-5,6,7,8-tetrahydrofolate | intracellular | 2.1.2.1 | BC1001_0475 or BC1001_5837 or BC1001_3496 or MetaCyc_GI28_5922_MONOMER or MetaCyc_GI28_480_MONOMER | -
5,10-methylenetetrahydromethanopterin:glycine hydroxymethyltransferase | H2O + glycine + 5,10-methylenetetrahydromethanopterin(3-) <=> L-serine + 5,6,7,8-tetrahydromethanopterin(3-) | intracellular | 2.1.2.-, 2.1.2.1 | BC1001_0475 or BC1001_5837 | -
R08058 | H2O + 5,10-methylenetetrahydromethanopterin(3-) <=> formaldehyde + 5,6,7,8-tetrahydromethanopterin(3-) | intracellular | 4.3.-.- | BC1001_3951 or BC1001_4826 or MetaCyc_GI28_4019_MONOMER | -
acetyl-CoA:phosphate acetyltransferase | CoA + acetyl phosphate(2-) <=> acetyl-CoA(4-) + phosphate | intracellular | 2.3.1.8 | BC1001_5853 or MetaCyc_GI28_3091_MONOMER or MetaCyc_GI28_3378_MONOMER or MetaCyc_GI28_5938_MONOMER | -
Acetate:CoA ligase (AMP-forming) | diphosphate(3-) + AMP + acetyl-CoA(4-) <=> CoA + acetate + ATP | intracellular | 6.2.1.1 | BC1001_1157 or BC1001_3824 or MetaCyc_GI28_1171_MONOMER | -
ATP:acetate phosphotransferase | acetyl phosphate(2-) + ADP <=> acetate + ATP | intracellular | 2.7.2.1, 2.7.2.15 | BC1001_3625 or MetaCyc_GI28_3693_MONOMER | -
R08059 | NADPH + 5,10-(methanylylidene)tetrahydromethanopterin(2-) <=> NADP(+) + 5,10-methylenetetrahydromethanopterin(3-) | intracellular | 1.5.1.- | BC1001_3946 or MetaCyc_GI28_4014_MONOMER | -
5,10-Methylenetetrahydromethanopterin:coenzyme-F420 oxidoreductase | H(+) + reduced coenzyme F420 + 5,10-(methanylylidene)tetrahydromethanopterin(2-) <=> 2 H(+) + coenzyme gamma-F420-2(4-) + 5,10-methylenetetrahydromethanopterin(3-) | intracellular | 1.12.98.2, 1.5.99.9 | BC1001_3946 | -
hydrogen:N5,N10-methenyltetraydromethanopterin oxidoreductase | H(+) + 5,10-methylenetetrahydromethanopterin(3-) <=> 5,10-(methanylylidene)tetrahydromethanopterin(2-) + H2 | intracellular | 1.12.98.2, 1.5.99.9 | MetaCyc_GI28_4014_MONOMER | -

Genes: BC1001_2923, BC1001_3634, BC1001_3957, MetaCyc_GI28_3702_MONOMER, MetaCyc_GI28_4025_MONOMER, MetaCyc_GI28_2972_MONOMER, BC1001_2273, MetaCyc_GI28_2302_MONOMER, BC1001_0257, BC1001_0675, BC1001_1110, BC1001_2992, MetaCyc_GI28_5149_MONOMER, MetaCyc_GI28_260_MONOMER, MetaCyc_GI28_680_MONOMER, MetaCyc_GI28_1119_MONOMER, MetaCyc_GI28_3042_MONOMER, BC1001_2699, BC1001_3960, MetaCyc_GI28_4028_MONOMER, MetaCyc_GI28_2742_MONOMER, BC1001_1157, BC1001_3824, MetaCyc_GI28_1171_MONOMER, BC1001_4885, BC1001_4802, BC1001_0475, BC1001_5837, BC1001_0044, BC1001_4436, BC1001_2637, MetaCyc_GI28_2679_MONOMER, BC1001_1738, MetaCyc_GI28_1756_MONOMER, BC1001_3496, MetaCyc_GI28_5922_MONOMER, MetaCyc_GI28_480_MONOMER, BC1001_0165, BC1001_4402, BC1001_5141, BC1001_5853, MetaCyc_GI28_3091_MONOMER, MetaCyc_GI28_3378_MONOMER, MetaCyc_GI28_5938_MONOMER, BC1001_3625, MetaCyc_GI28_3693_MONOMER, BC1001_5982, BC1001_5983, MetaCyc_GI28_6068_MONOMER, MetaCyc_GI28_6067_MONOMER, BC1001_0820, BC1001_0045, BC1001_2147, BC1001_2924, MetaCyc_GI28_2170_MONOMER, BC1001_5835, MetaCyc_GI28_5920_MONOMER, BC1001_2650, BC1001_2651, BC1001_2652, BC1001_2653, MetaCyc_GI28_2370_MONOMER, MetaCyc_GI28_2695_MONOMER, MetaCyc_GI28_2696_MONOMER, BC1001_0107, BC1001_0109, BC1001_2900, MetaCyc_GI28_2949_MONOMER, BC1001_2901, BC1001_3933, BC1001_3934, BC1001_3935, BC1001_3936, BC1001_0425, BC1001_3951, BC1001_4826, MetaCyc_GI28_4019_MONOMER, BC1001_3946, MetaCyc_GI28_4014_MONOMER, BC1001_3948, MetaCyc_GI28_4016_MONOMER, BC1001_3973, MetaCyc_GI28_4041_MONOMER, BC1001_3971, BC1001_3972, BC1001_3974, MetaCyc_GI28_4039_MONOMER, MetaCyc_GI28_4040_MONOMER, MetaCyc_GI28_4042_MONOMER, BC1001_1392, BC1001_2302, BC1001_2303, BC1001_2304, BC1001_3593, MetaCyc_GI28_1724_MONOMER